AGORA2 Neisseria flavescens SK114: Purine synthesis
Organism: Neisseria flavescens SK114
11 reactions and 11 genes.
Reactions are grouped by the subsystem they have in other AGORA2 strains.

- N6-(1,2-Dicarboxyethyl)-AMP ⇌ AMP + Fumarate in the cytoplasm. adenylsuccinate lyase (EC 4.3.2.2), encoded by 596320.3.peg.1962. Rhea 16856; KEGG R01083; MetaNetX MNXR95493.
- (S)-2-[5-Amino-1-(5-phospho-D-ribosyl)imidazole-4-carboxamido]succinate ⇌ 5-Amino-1-(5-Phospho-D-ribosyl)imidazole-4-carboxamide + Fumarate in the cytoplasm. adenylosuccinate lyase (EC 4.3.2.2), encoded by 596320.3.peg.1962. MetaNetX MNXR95494.
- 10-Formyltetrahydrofolate + 5-Amino-1-(5-Phospho-D-ribosyl)imidazole-4-carboxamide ⇌ 5-Formamido-1-(5-phospho-D-ribosyl)imidazole-4-carboxamide + 5,6,7,8-Tetrahydrofolate in the cytoplasm. Phosphoribosylaminoimidazolecarboxamide Formyltransferase (EC 2.1.2.3), encoded by 596320.3.666_12.peg. Rhea 22195; KEGG R04560; MetaNetX MNXR95639.
- H2O + IMP ⇌ 5-Formamido-1-(5-phospho-D-ribosyl)imidazole-4-carboxamide in the cytoplasm. IMP Cyclohydrolase (EC 2.1.2.3, 3.5.4.10), encoded by 596320.3.666_12.peg. Rhea 18448; KEGG R01127; MetaNetX MNXR100783.
- L-glutamine + H2O + 5-Phospho-alpha-D-ribose 1-diphosphate → L-glutamate + Diphosphate + 5-Phospho-beta-D-ribosylamine in the cytoplasm. Glutamine Phosphoribosyldiphosphate Amidotransferase (EC 2.4.2.14), encoded by 596320.3.1264.peg. Rhea 14908; KEGG R01072; MetaNetX MNXR100287.
- ATP + Glycine + 5-Phospho-beta-D-ribosylamine → ADP + N1-(5-Phospho-D-ribosyl)glycinamide + H+ + phosphate in the cytoplasm. phosphoribosylglycinamide synthetase (EC 6.3.4.13), encoded by 596320.3.1959.peg. MetaNetX MNXR69784.
- 10-Formyltetrahydrofolate + N1-(5-Phospho-D-ribosyl)glycinamide → N2-Formyl-N1-(5-phospho-D-ribosyl)glycinamide + H+ + 5,6,7,8-Tetrahydrofolate in the cytoplasm. phosphoribosylglycinamide formyltransferase, irreversible (EC 2.1.2.2), encoded by 596320.3.1605_3.peg or 596320.3.597_3.peg. MetaNetX MNXR2551.
- ATP + N2-Formyl-N1-(5-phospho-D-ribosyl)glycinamide + L-glutamine + H2O → ADP + 2-(Formamido)-N1-(5-phospho-D-ribosyl)acetamidine + L-glutamate + H+ + phosphate in the cytoplasm. Phosphoribosylformylglycinamidine Synthase (EC 6.3.5.3), encoded by 596320.3.1841_5_6.peg or 596320.3.1841_5_6.peg. MetaNetX MNXR103165.
- ATP + 2-(Formamido)-N1-(5-phospho-D-ribosyl)acetamidine → ADP + 5-amino-1-(5-phospho-D-ribosyl)imidazole + 2 H+ + phosphate in the cytoplasm. phosphoribosylaminoimidazole synthase (EC 6.3.3.1), encoded by 596320.3.1799_8.peg. MetaNetX MNXR103157.
- 5-amino-1-(5-phospho-D-ribosyl)imidazole + ATP + Bicarbonate → 5-amino-1-(5-phospho-D-ribosyl)imidazole-4-carboxylate + ADP + H+ + phosphate in the cytoplasm. Phosphoribosylaminoimidazole carboxylase (EC 4.1.1.21), encoded by 596320.3.1867_22.peg or 596320.3.222_9.peg. MetaNetX MNXR79878.
- 5-amino-1-(5-phospho-D-ribosyl)imidazole-4-carboxylate + L-aspartate + ATP → (S)-2-[5-Amino-1-(5-phospho-D-ribosyl)imidazole-4-carboxamido]succinate + ADP + H+ + phosphate in the cytoplasm. phosphoribosylaminoimidazolesuccinocarboxamide synthase (EC 6.3.2.6), encoded by 596320.3.272_10.peg. MetaNetX MNXR103158.

Genes: 596320.3.peg.1962, 596320.3.666_12.peg, 596320.3.1867_22.peg, 596320.3.222_9.peg, 596320.3.1605_3.peg, 596320.3.597_3.peg, 596320.3.1264.peg, 596320.3.1959.peg, 596320.3.1799_8.peg, 596320.3.272_10.peg, 596320.3.1841_5_6.peg